Model Exported from COBRA Toolbox (hongzhonglu/yeast_GEM_multi_omics_analysis): Transport [c, p]
Organism: Saccharomyces cerevisiae S288C
27 reactions and 2 genes.

reaction | equation | compartment | EC | gene rule | PMID
4-hydroxy-2-oxoglutarate transport | 4-hydroxy-2-oxoglutarate (s_0282) ⇌ 4-hydroxy-2-oxoglutarate (s_0284) | cytoplasm | - | - | -
acetylcarnitine transport | O-acetylcarnitine (s_1237) → O-acetylcarnitine (s_1235) | cytoplasm | - | - | -
AKG transporter, peroxisome | 2-oxoglutarate (s_0180) ⇌ 2-oxoglutarate (s_0184) | cytoplasm | - | - | -
aspartate-glutamate transporter | L-aspartate (s_0973) + L-glutamate (s_0995) ⇌ L-aspartate (s_0976) + L-glutamate (s_0991) | cytoplasm | - | - | -
carnitine transport | (R)-carnitine (s_0021) → (R)-carnitine (s_0024) | cytoplasm | - | - | -
carnitine-acetylcarnitine carrier | (R)-carnitine (s_0021) + O-acetylcarnitine (s_1237) → (R)-carnitine (s_0024) + O-acetylcarnitine (s_1235) | cytoplasm | - | - | -
CO2 transport | CO2 (s_0456) ⇌ CO2 (s_0462) | cytoplasm | - | - | -
coenzyme A transport | CoA (s_0534) ⇌ CoA (s_0529) | cytoplasm | - | - | -
diphosphate transport | diphosphate (s_0633) ⇌ diphosphate (s_0638) | cytoplasm | - | - | -
fatty acid transport | octanoate (s_1248) ⇌ octanoate (s_1253) | cytoplasm | - | - | -
glyoxylate transport | glyoxylate (s_0779) ⇌ glyoxylate (s_0781) | cytoplasm | - | - | -
H+ diffusion | H+ (s_0794) ⇌ H+ (s_0801) | cytoplasm | - | - | -
L-erythro-4-hydroxyglutamate transport | erythro-4-hydroxy-L-glutamic acid (s_0677) ⇌ erythro-4-hydroxy-L-glutamic acid (s_0679) | cytoplasm | - | - | -
NMN transport | NMN (s_1224) ⇌ NMN (s_1228) | cytoplasm | - | - | -
O2 transport | oxygen (s_1275) ⇌ oxygen (s_1279) | cytoplasm | - | - | -
oxidized thioredoxin transport | TRX1 disulphide (s_1620) ⇌ TRX1 disulphide (s_1623) | cytoplasm | - | - | -
reduced thioredoxin transport | TRX1 (s_1616) ⇌ TRX1 (s_1619) | cytoplasm | - | - | -
tyrosine transport | L-tyrosine (s_1051) ⇌ L-tyrosine (s_1054) | cytoplasm | - | - | -
water diffusion | H2O (s_0803) ⇌ H2O (s_0809) | cytoplasm | - | - | -
fatty acyl-CoA transport via ABC system (C20:0) | ATP + H2O + icosanoyl-CoA → ADP + H+ + phosphate + icosanoyl-CoA | cytoplasm | - | PXA2 and PXA1 | -
butyrate (n-C4:0) transport, cytoplasm-peroxisome | butyrate (s_2828) ⇌ butyrate (s_2882) | cytoplasm | - | - | -
hexanoate (n-C6:0) transport, cytoplasm-peroxisome | hexanoate (s_2829) ⇌ hexanoate (s_2883) | cytoplasm | - | - | -
3-(4-hydroxyphenyl)pyruvate transport | 3-(4-hydroxyphenyl)pyruvate (s_0204) + H+ (s_0794) ⇌ 3-(4-hydroxyphenyl)pyruvate (s_0206) + H+ (s_0801) | cytoplasm | - | - | -
propionate transport, cytosol | propionate (s_4251) ⇌ propionate (s_4250) | cytoplasm | - | - | -
citrate/isocitrate antiport | citrate (s_0522) + isocitrate (s_0942) ⇌ citrate (s_0525) + isocitrate (s_0940) | cytoplasm | - | - | -
citrate/malate antiport | (S)-malate (s_0066) + citrate (s_0525) ⇌ (S)-malate (s_0069) + citrate (s_0522) | cytoplasm | - | - | -
malate/oxaloacetate shuttle | (S)-malate (s_0069) + oxaloacetate (s_1271) ⇌ (S)-malate (s_0066) + oxaloacetate (s_1274) | cytoplasm | - | - | -